GCF_902374605.1 (pascalaldo/bigg_models_data): Cell Wall/Membrane/Envelope Metabolism
Organism: an organism or community that the file does not name
3 reactions and 3 genes.
The model file names no subsystems; reactions are grouped by the subsystem or pathway that their identifiers have in BiGG, VMH, KEGG or MetaCyc, so a group may be only a fragment of its pathway.

1. Myo-inositol 1-phosphatase
   H2O + 1D-myo-Inositol 1-phosphate -> Myo-Inositol + Phosphate  (cytosol)
   Genes: CLOINNGCF_902374605_12045

2. UDP-N-acetylglucosamine diphosphorylase
   N-Acetyl-D-glucosamine 1-phosphate + UTP + H+ -> Diphosphate + UDP-N-acetyl-D-glucosamine  (cytosol)
   Genes: CLOINNGCF_902374605_13415

3. UDP-N-acetylglucosamine 1-carboxyvinyltransferase
   Phosphoenolpyruvate + UDP-N-acetyl-D-glucosamine -> Phosphate + UDP-N-acetyl-3-O-(1-carboxyvinyl)-D-glucosamine  (cytosol)
   Genes: CLOINNGCF_902374605_13525